Cardiolipin Biosynthesis CL(a-13:0/16:0/i-18:0/i-21:0) (SMP0685112)

Organism: Rattus norvegicus
Category: Metabolite Pathway / Metabolic
Propagated by homology from SMP0234834

Description:
Cardiolipin (CL) is an important component of the inner mitochondrial membrane where it constitutes about 20% of the total lipid composition. It is essential for the optimal function of numerous enzymes that are involved in mitochondrial energy metabolism (Wikipedia). Cardiolipin biosynthesis occurs mainly in the mitochondria, but there also exists an alternative synthesis route for CDP-diacylglycerol that takes place in the endoplasmic reticulum. This second route may supplement this pathway. All membrane-localized enzymes are coloured dark green in the image. First, dihydroxyacetone phosphate (or glycerone phosphate) from glycolysis is used by the cytosolic enzyme glycerol-3-phosphate dehydrogenase [NAD(+)] to synthesize sn-glycerol 3-phosphate. Second, the mitochondrial outer membrane enzyme glycerol-3-phosphate acyltransferase esterifies an acyl-group to the sn-1 position of sn-glycerol 3-phosphate to form 1-acyl-sn-glycerol 3-phosphate (lysophosphatidic acid or LPA). Third, the enzyme 1-acyl-sn-glycerol-3-phosphate acyltransferase converts LPA into phosphatidic acid (PA or 1,2-diacyl-sn-glycerol 3-phosphate) by esterifying an acyl-group to the sn-2 position of the glycerol backbone. PA is then transferred to the inner mitochondrial membrane to continue cardiolipin synthesis. Fourth, magnesium-dependent phosphatidate cytidylyltransferase catalyzes the conversion of PA into CDP-diacylglycerol. Fifth, CDP-diacylglycerol--glycerol-3-phosphate 3-phosphatidyltransferase synthesizes phosphatidylglycerophosphate (PGP). Sixth, phosphatidylglycerophosphatase and protein-tyrosine phosphatase dephosphorylates PGP to form phosphatidylglycerol (PG). Last, cardiolipin synthase catalyzes the synthesis of cardiolipin by transferring a phosphatidyl group from a second CDP-diacylglycerol to PG. It requires a divalent metal cation cofactor.

References:
PMID 15057822, PMID 22673903, PMID 15489334, PMID 15632090